Plant polysaccharide degradation in Lactobacillus helveticus DSM 20075
Subsystem of AGORA 1.03 Lactobacillus helveticus DSM 20075, a genome-scale metabolic model of Lactobacillus helveticus DSM 20075. It holds 5 reactions and 2 genes.

1. Alpha-galactosidase (EC 3.2.1.22)
   Water + mannotriose (beta-1,4) ⇌ D-Galactose + Melibiose  (cytosol)
   Genes: 585520.4.peg.1167

2. a-galactosidase (stachyose)
   Water + Stachyose ⇌ D-Galactose + Raffinose  (cytosol)
   Genes: 585520.4.peg.1167

3. Raffinose galactohydrolase, EC 3.2.1, 3.2.1.22
   Water + Raffinose → D-Galactose + Sucrose  (cytosol)
   Genes: 585520.4.peg.1167

4. sucrose hydrolyzing enzyme, EC 2.4.1.10, 2.4.1.4, 2.4.1.9
   Water + Sucrose → D-Fructose + D-glucose  (cytosol)
   Genes: 585520.4.peg.144

5. a-galactosidase (melibiose), EC 3.2.1.22
   Water + Melibiose → D-Galactose + D-glucose  (cytosol)
   Genes: 585520.4.peg.1167

Genes: 585520.4.peg.1167, 585520.4.peg.144